# Cardiolipin Biosynthesis CL(a-13:0/i-20:0/i-15:0/i-14:0) (SMP0048004, PW048910)

Organism: Homo sapiens
Category: Disease

## Description
Cardiolipin (CL) is an important component of the inner mitochondrial membrane where it constitutes about 20% of the total lipid composition. It is essential for the optimal function of numerous enzymes that are involved in mitochondrial energy metabolism. (Wikipedia) Cardiolipin biosynthesis occurs mainly in the mitochondria, but there also exists an alternative synthesis route for CDP-diacylglycerol that takes place in the endoplasmic reticulum. This second route may supplement this pathway. All membrane-localized enzymes are coloured dark green in the image. First, dihydroxyacetone phosphate (or glycerone phosphate) from glycolysis is used by the cytosolic enzyme glycerol-3-phosphate dehydrogenase [NAD(+)] to synthesize sn-glycerol 3-phosphate. Second, the mitochondrial outer membrane enzyme glycerol-3-phosphate acyltransferase esterifies an acyl-group to the sn-1 position of sn-glycerol 3-phosphate to form 1-acyl-sn-glycerol 3-phosphate (lysophosphatidic acid or LPA). Third, the enzyme 1-acyl-sn-glycerol-3-phosphate acyltransferase converts LPA into phosphatidic acid (PA or 1,2-diacyl-sn-glycerol 3-phosphate) by esterifying an acyl-group to the sn-2 position of the glycerol backbone. PA is then transferred to the inner mitochondrial membrane to continue cardiolipin synthesis. Fourth, magnesium-dependent phosphatidate cytidylyltransferase catalyzes the conversion of PA into CDP-diacylglycerol. Fifth, CDP-diacylglycerol--glycerol-3-phosphate 3-phosphatidyltransferase synthesizes phosphatidylglycerophosphate (PGP). Sixth, phosphatidylglycerophosphatase and protein-tyrosine phosphatase dephosphorylates PGP to form phosphatidylglycerol (PG). Last, cardiolipin synthase catalyzes the synthesis of cardiolipin by transferring a phosphatidyl group from a second CDP-diacylglycerol to PG. It requires a divalent metal cation cofactor. Newly synthesized cardiolipins undergo remodeling, a process carried out by the enzyme tafazzin. A mutated tafazzin gene disrupts this post-synthetic remodeling and causes Barth syndrome (BTHS), an X-linked human disease (PMID: 16973164). BTHS patients seem to lack acyl specificity and consequently, many potential cardiolipin species can exist (PMID: 16226238).

## Reactions and transport
1. NADH + Dihydroxyacetone phosphate + Hydrogen Ion => NAD + Glycerol 3-phosphate; catalysed by Glycerol-3-phosphate dehydrogenase [NAD(+)], cytoplasmic (GPD1)
2. Anteisotridecanoyl-CoA + Glycerol 3-phosphate => Coenzyme A + LPA(a-13:0/0:0); catalysed by Glycerol-3-phosphate acyltransferase 1, mitochondrial (GPAM)
3. LPA(a-13:0/0:0) + Isoeicosanoyl-CoA => Coenzyme A + PA(a-13:0/i-20:0); catalysed by 1-acyl-sn-glycerol-3-phosphate acyltransferase epsilon (AGPAT5)
4. Cytidine triphosphate + PA(a-13:0/i-20:0) => CDP-DG(a-13:0/i-20:0) + Pyrophosphate; catalysed by Phosphatidate cytidylyltransferase 2 (CDS2); EC 2.7.7.41
5. CDP-DG(a-13:0/i-20:0) + Glycerol 3-phosphate => Cytidine monophosphate + PGP(a-13:0/i-20:0); catalysed by CDP-diacylglycerol--glycerol-3-phosphate 3-phosphatidyltransferase, mitochondrial (PGS1); EC 2.7.8.5
6. Water + PGP(a-13:0/i-20:0) => PG(a-13:0/i-20:0) + Phosphate; catalysed by Phosphatidylglycerophosphatase and protein-tyrosine phosphatase 1 (PTPMT1)
7. PG(a-13:0/i-20:0) + CDP-DG(i-15:0/i-14:0) => Cytidine monophosphate + CL(a-13:0/i-20:0/i-15:0/i-14:0); catalysed by Cardiolipin synthase (CRLS1)

## Linked pathways
Glycolysis via Dihydroxyacetone phosphate

## Proteins
Phosphatidate cytidylyltransferase 2 (CDS2, O95674); Cardiolipin synthase (CRLS1, Q9UJA2); CDP-diacylglycerol--glycerol-3-phosphate 3-phosphatidyltransferase, mitochondrial (PGS1, Q32NB8); Glycerol-3-phosphate acyltransferase 1, mitochondrial (GPAM, Q9HCL2); Glycerol-3-phosphate dehydrogenase [NAD(+)], cytoplasmic (GPD1, P21695); Phosphatidylglycerophosphatase and protein-tyrosine phosphatase 1 (PTPMT1, Q8WUK0); 1-acyl-sn-glycerol-3-phosphate acyltransferase epsilon (AGPAT5, Q9NUQ2)

## Metabolites
Anteisotridecanoyl-CoA; CDP-DG(a-13:0/i-20:0); CDP-DG(i-15:0/i-14:0); CL(a-13:0/i-20:0/i-15:0/i-14:0); Coenzyme A; Cytidine monophosphate; Cytidine triphosphate; Dihydroxyacetone phosphate; Glycerol 3-phosphate; Hydrogen Ion; Isoeicosanoyl-CoA; LPA(a-13:0/0:0); NAD; NADH; PA(a-13:0/i-20:0); PG(a-13:0/i-20:0); PGP(a-13:0/i-20:0); Phosphate; Pyrophosphate; Water

## References
PMID 16678169, PMID 21173190, PMID 22409430, PMID 18238778, PMID 16460752, PMID 24549054, PMID 7772607, PMID 14702039, PMID 17974005